Naphthalene degradation - Streptomyces sp. S6
KEGG pathway stry00626
Organism: Streptomyces sp. S6 (Prokaryotes > Bacteria > Actinomycetota > Streptomyces)
Derived from the reference map by orthology, which does not show that the pathway is active here.
Class: Metabolism > Xenobiotics biodegradation and metabolism

[Reactions]
  1-Hydroxymethylnaphthalene => 1-Naphthaldehyde. 1-Hydroxymethylnaphthalene + NAD+ <=> 1-Naphthaldehyde + NADH + H+ (R06917, EC 1.1.1.1). Catalysed by S-(hydroxymethyl)glutathione dehydrogenase / alcohol dehydrogenase: EQG64_08320.
  (2-Naphthyl)methanol => 2-Naphthaldehyde. (2-Naphthyl)methanol + NAD+ <=> 2-Naphthaldehyde + NADH + H+ (R06927, EC 1.1.1.1). Catalysed by S-(hydroxymethyl)glutathione dehydrogenase / alcohol dehydrogenase: EQG64_08320.
